One subsystem of Multi-compartment Zinderia-Clastoptera model (na423/symbiosis_Warburg), a genome-scale metabolic model of an organism or community that the file does not name: 8 reactions.

- 1-Pyrroline-5-carboxylate + H2O + H+ <-> L-Glutamate 5-semialdehyde in the clastoptera. CLA_GSC, no gene assigned.
- L-Glutamate + 2 H+ + Nicotinamide adenine dinucleotide - reduced <-> L-Glutamate 5-semialdehyde + H2O + Nicotinamide adenine dinucleotide in the clastoptera. CLA_G5SD2 (EC 1.2.1.88), no gene assigned.
- L-Glutamate + L-Glutamate 5-semialdehyde <-> 2-Oxoglutarate + Ornithine in the clastoptera. CLA_ORNTAr (EC 2.6.1.13), no gene assigned.
- H+ + Ornithine -> CO2 + Putrescine in the clastoptera. CLA_ORNDC (EC 4.1.1.17), no gene assigned.
- 1-Pyrroline-5-carboxylate + 2 H2O + Nicotinamide adenine dinucleotide -> L-Glutamate + H+ + Nicotinamide adenine dinucleotide - reduced in the clastoptera. CLA_P5CDr (EC 1.2.1.88), no gene assigned.
- ATP + L-Glutamate -> ADP + L-Glutamate 5-phosphate in the clastoptera. CLA_GLU5K (EC 2.7.2.11), no gene assigned.
- L-Glutamate 5-phosphate + H+ + Nicotinamide adenine dinucleotide phosphate - reduced -> L-Glutamate 5-semialdehyde + Nicotinamide adenine dinucleotide phosphate + Phosphate in the clastoptera. CLA_G5SD (EC 1.2.1.41), no gene assigned.
- 1-Pyrroline-5-carboxylate + 2 H+ + Nicotinamide adenine dinucleotide - reduced <-> Nicotinamide adenine dinucleotide + L-Proline in the clastoptera. CLA_P5CR2 (EC 1.5.1.2), no gene assigned.

Subsystem: Arginine and proline metabolism